ecoli_k12 (kshitijtandon/fisabio-gapseq-workshop): pyridoxal 5'-phosphate biosynthesis I
Organism: an organism or community that the file does not name
13 reactions and 9 genes.

- H2O + O2 + Pyridoxamine phosphate => H2O2 + NH3 + Pyridoxal phosphate in the cytosol. Pyridoxamine-5'-phosphate:oxygen oxidoreductase (deaminating) (EC 1.4.3.5), encoded by NP_416155.1. KEGG R00277; MetaNetX MNXR103355.
- NAD + Pyridoxine phosphate <=> H+ + NADH + Pyridoxal phosphate in the cytosol. pyridoxine 5'-phosphate oxidase (anaerboic (EC 1.4.3.5), encoded by NP_416155.1.
- H2O + O2 + PM => H2O2 + NH3 + Pyridoxal in the cytosol. Pyridoxamine:oxygen oxidoreductase (deaminating) (EC 1.4.3.5), encoded by NP_416155.1. KEGG R01710; MetaNetX MNXR103367.
- O2 + Pyridoxol => H2O2 + Pyridoxal in the cytosol. Pyridoxine:oxygen oxidoreductase (deaminating) (EC 1.4.3.5), encoded by NP_414845.1 or NP_416155.1. KEGG R01711; MetaNetX MNXR103363.
- H2O + NAD + D-Erythrose4-phosphate <=> 2 H+ + NADH + 4-Phosphoerythronate in the cytosol. D-erythrose 4-phosphate:NAD+ oxidoreductase (EC 1.2.1.72), encoded by NP_416293.1 or NP_417402.1. KEGG R01825; MetaNetX MNXR97842.
- NAD + 4-Phosphoerythronate <=> H+ + NADH + 2-Oxo-3-hydroxy-4-phosphobutanoate in the cytosol. 4-phospho-D-erythronate:NAD+ 2-oxidoreductase (EC 1.1.1.290), encoded by NP_416823.1. KEGG R04210; MetaNetX MNXR102495.
- 2-Oxoglutarate + 4-(Phosphonooxy)-threonine <=> L-Glutamate + 2-Oxo-3-hydroxy-4-phosphobutanoate in the cytosol. O-Phospho-4-hydroxy-L-threonine:2-oxoglutarate aminotransferase (EC 2.6.1.52), encoded by NP_415427.1. KEGG R05085; MetaNetX MNXR102169.
- 2-Oxoglutarate + phosphoserine <=> L-Glutamate + 3-Phosphonooxypyruvate in the cytosol. 3-Phosphoserine:2-oxoglutarate aminotransferase (EC 2.6.1.52), encoded by NP_415427.1. KEGG R04173; MetaNetX MNXR103225.
- H+ + Pyruvate + Glyceraldehyde3-phosphate => CO2 + 1-deoxy-D-xylulose5-phosphate in the cytosol. 1-Deoxy-D-xylulose-5-phosphate pyruvate-lyase (carboxylating) (EC 2.2.1.7, 4.1.3.37), encoded by NP_414954.1. KEGG R05636; MetaNetX MNXR97831.
- 1-deoxy-D-xylulose5-phosphate + 3-Amino-2-oxopropyl phosphate => 2 H2O + Phosphate + H+ + Pyridoxine phosphate in the cytosol. pyridoxine 5'-phosphate synthase (EC 2.6.99.2), encoded by NP_417059.1. KEGG R05838; MetaNetX MNXR109875.
- O2 + Pyridoxine phosphate => H2O2 + Pyridoxal phosphate in the cytosol. Pyridoxine 5-phosphate:oxygen oxidoreductase (deaminating) (EC 1.4.3.5), encoded by NP_416155.1. KEGG R00278; MetaNetX MNXR102438.
- NAD + 4-(Phosphonooxy)-threonine <=> H+ + NADH + 2-Amino-3-oxo-4-phosphonooxybutyrate in the cytosol. NAD-dependent threonine 4-phosphate dehydrogenase (EC 1.1.1.262), encoded by NP_414594.1. KEGG R05681; MetaNetX MNXR109761.
- NAD + 4-(Phosphonooxy)-threonine => CO2 + NADH + 3-Amino-2-oxopropyl phosphate in the cytosol. 4-(phosphonooxy)threonine:NAD oxidoreductase (EC 1.1.1.262), encoded by NP_414594.1. KEGG R05837; MetaNetX MNXR109874.

Genes: NP_416155.1, NP_414845.1, NP_416293.1, NP_417402.1, NP_415427.1, NP_416823.1, NP_414954.1, NP_414594.1, NP_417059.1